One subsystem of 1267754.3 (emmamglass/Bacterial_Pathogens_GENRE_Database), a genome-scale metabolic model of Corynebacterium urealyticum DSM 7111: 28 reactions and 28 genes.
The model file names no subsystems; reactions are grouped by the subsystem or pathway that their identifiers have in BiGG, VMH, KEGG or MetaCyc, so a group may be only a fragment of its pathway.
The model names genes by KEGG entries, such as mes:Meso_1317. These are probably homologs, not this organism's own genes.

- Ethanol + NAD <=> Acetaldehyde + NADH + H+ in the cytosol. ALCOHOL-DEHYDROG-RXN (EC 1.1.1.1, 1.1.1.71), encoded by mes:Meso_1317 or cur:cu1829.
- H2O + NADP + Acetaldehyde <=> NADPH + Acetate + 2 H+ in the cytosol. Aldehyde Dehydrogenase, Putative / Antiquitin, Putative (EC 1.2.1.3, 1.2.1.4, 1.2.1.5), encoded by cua:CU7111_1747.
- beta-D-Glucose + ATP <=> beta-D-Glucose 6-phosphate + ADP + H+ in the cytosol. Glucokinase (EC 2.7.1.1, 2.7.1.2), encoded by cua:CU7111_1210.
- D-glucose-6-phosphate <=> beta-D-Glucose 6-phosphate in the cytosol. Glucose-6-Phosphate Isomerase (EC 5.1.3.15, 5.3.1.9), encoded by cua:CU7111_1460.
- beta-D-Glucose 6-phosphate <=> D-fructose-6-phosphate in the cytosol. Glucose-6-Phosphate Isomerase (EC 5.3.1.9), encoded by cua:CU7111_1460.
- Dihydrolipoamide-E + NAD <=> NADH + H+ + Enzyme N6-(lipoyl)lysine in the cytosol. Enzyme N6-(Dihydrolipoyl)Lysine:Nad+ Oxidoreductase; Dihydrolipoyl Dehydrogenase (EC 1.8.1.4), encoded by cua:CU7111_1773 or kos:KORDIASMS9_03088 or mac:MA_1652.
- Glucose-1-phosphate <=> D-glucose-6-phosphate in the cytosol. Phosphoglucomutase (EC 5.4.2.2, 5.4.2.5), encoded by salx:SALLE_v1c03860.
- H2O + Glucose-1-phosphate => Phosphate + ALPHA-D-GLUCOSE in the cytosol. Alpha-D-Glucose-1-Phosphate Phosphohydrolase (EC 3.1.3.10), encoded by sro:Sros_1436.
- ATP + ALPHA-D-GLUCOSE <=> 6-O-phosphonato-alpha-D-glucopyranose + ADP + H+ in the cytosol. ATP:alpha-D-glucose 6-phosphotransferase (EC 2.7.1.1, 2.7.1.2), encoded by cua:CU7111_1210.
- 6-O-phosphonato-alpha-D-glucopyranose <=> 6-O-phosphonato-beta-D-fructofuranose in the cytosol. RXN-6182 (EC 5.3.1.9), encoded by cua:CU7111_1460.
- ATP + 6-O-phosphonato-beta-D-fructofuranose <=> ADP + H+ + 1,6-di-O-phosphonato-beta-D-fructofuranose in the cytosol. 6-phosphofructokinase (EC 2.7.1.11), encoded by cur:cu0738.
- 1,6-di-O-phosphonato-beta-D-fructofuranose <=> Glycerone-phosphate + Glyceraldehyde3-phosphate in the cytosol. 1,6-Diphosphofructose aldolase (EC 4.1.2.13), encoded by cur:cu1785.
- Glyceraldehyde3-phosphate <=> Glycerone-phosphate in the cytosol. Triosephosphate Isomerase (EC 5.3.1.1), encoded by pdl:Pyrde_0049 or cua:CU7111_0976.
- NAD + Phosphate + Glyceraldehyde3-phosphate <=> NADH + H+ + 1,3-Bisphospho-D-glycerate in the cytosol. 3-phosphoglyceraldehyde dehydrogenase (EC 1.2.1.12, 1.2.1.59), encoded by cur:cu0577 or cua:CU7111_0974.
- ATP + 3-Phosphoglycerate <=> ADP + 1,3-Bisphospho-D-glycerate in the cytosol. 3-PGK (EC 2.7.2.3), encoded by cur:cu0992.
- H2O + 1,6-di-O-phosphonato-beta-D-fructofuranose <=> Phosphate + 6-O-phosphonato-beta-D-fructofuranose in the cytosol. D-fructose 1,6-diphosphatase (EC 3.1.3.11), encoded by cur:cu0614.
- Protein N-pros-phosphohistidine + ALPHA-D-GLUCOSE <=> Protein histidine + 6-O-phosphonato-alpha-D-glucopyranose in the cytosol. Protein-N(pai)-phosphohistidine:sugar N(pai)-phosphotransferase (EC 2.7.1.69), encoded by cua:CU7111_1735.
- Salicin + Protein N-pros-phosphohistidine <=> Salicin-6P + Protein histidine in the cytosol. Protein-N(pai)-phosphohistidine:sugar N(pai)-phosphotransferase (EC 2.7.1.69), encoded by cua:CU7111_1735.
- Ursin + Protein N-pros-phosphohistidine <=> Arbutin-6P + Protein histidine in the cytosol. Protein-N(pai)-phosphohistidine:sugar N(pai)-phosphotransferase (EC 2.7.1.69), encoded by cua:CU7111_1735.
- ALPHA-D-GLUCOSE => 6-O-phosphonato-alpha-D-glucopyranose in the cytosol. Polyphosphate:D-glucose 6-phosphotransferase (EC 2.7.1.63), encoded by cua:CU7111_0888.
- 3-Phosphoglycerate <=> 2-Phospho-D-glycerate in the cytosol. 2-Phospho-D-glycerate 2,3-phosphomutase (EC 5.4.2.1, 5.4.2.11, 5.4.2.12), encoded by cur:cu0215 or rpj:N234_02380.
- 2-Phospho-D-glycerate <=> H2O + Phosphoenolpyruvate in the cytosol. 14-3-2-protein (EC 4.2.1.11), encoded by cur:cu0589.
- ADP + Phosphoenolpyruvate + H+ <=> ATP + Pyruvate in the cytosol. ATP:pyruvate 2-O-phosphotransferase (EC 2.7.1.40), encoded by cur:cu1161.
- Pyruvate + TPP + H+ => CO2 + 2-Hydroxyethyl-ThPP in the cytosol. pyruvate dehydrogenase E1 component alpha subunit (EC 1.2.4.1, 2.2.1.6, 4.1.1.1), encoded by cua:CU7111_0738 or cua:CU7111_1285 or cua:CU7111_0739.
- Lipoamide + 2-Hydroxyethyl-ThPP <=> TPP + S-Acetyldihydrolipoamide in the cytosol. 2-(alpha-Hydroxyethyl)thiamine diphosphate:lipoamide (EC 1.2.4.1), encoded by cua:CU7111_1285.
- Oxaloacetate + GTP <=> CO2 + GDP + Phosphoenolpyruvate in the cytosol. Gtp:Oxaloacetate Carboxy-Lyase (Adding Gtp;Phosphoenolpyruvate-Forming) (EC 4.1.1.32), encoded by cur:cu0173.
- Oxaloacetate + ITP => CO2 + Phosphoenolpyruvate + IDP in the cytosol. Itp:Oxaloacetate Carboxy-Lyase (Adding Itp; Phosphoenolpyruvate-Forming) (EC 4.1.1.32), encoded by cur:cu0173.
- beta-D-Glucose => beta-D-Glucose 6-phosphate in the cytosol. Polyphosphate:D-glucose 6-phosphotransferase (EC 2.7.1.63), encoded by cua:CU7111_0888.

Subsystem: Glycolysis / Gluconeogenesis